Metabolic pathways - Cygnus atratus (black swan) (part 8 of 13)
KEGG pathway cata01100
Organism: Cygnus atratus (black swan) (Eukaryotes > Animals > Birds > Anseriformes)
Projected from a reference pathway through KEGG orthologs, so not all of it need apply to this organism.

Further reactions:
* (S)-Methylmalonate semialdehyde <=> Propanoyl-CoA. (S)-Methylmalonate semialdehyde + CoA + NAD+ <=> Propanoyl-CoA + CO2 + NADH + H+ (R00935, EC 1.2.1.27). Catalysed by malonate-semialdehyde dehydrogenase (acetylating) / methylmalonate-semialdehyde dehydrogenase: ALDH6A1.
* (S)-Methylmalonate semialdehyde <=> Methylmalonate. (S)-Methylmalonate semialdehyde + NAD+ + H2O <=> Methylmalonate + NADH + H+ (R03869, EC 1.2.1.3). Catalysed by aldehyde dehydrogenase (NAD+): 118255013, 118255053, 118255135, ALDH2; aldehyde dehydrogenase family 9 member A1: ALDH9A1; aldehyde dehydrogenase family 7 member A1: ALDH7A1.
* (S)-Methylmalonate semialdehyde <=> Methylmalonate. Methylmalonate + Hydrogen peroxide <=> (S)-Methylmalonate semialdehyde + Oxygen + H2O (R03871, EC 1.2.3.1). Catalysed by aldehyde oxidase: AOX1.
* (S)-Methylmalonate semialdehyde <=> L-3-Aminoisobutanoate. L-3-Aminoisobutanoate + 2-Oxoglutarate <=> (S)-Methylmalonate semialdehyde + L-Glutamate (R04188, EC 2.6.1.22). Catalysed by 4-aminobutyrate aminotransferase / (S)-3-amino-2-methylpropionate transaminase: ABAT.
* 2-Methylpropanoyl-CoA <=> [Dihydrolipoyllysine-residue (2-methylpropanoyl)transferase] S-(2-methylpropanoyl)dihydrolipoyllysine. 2-Methylpropanoyl-CoA + Enzyme N6-(dihydrolipoyl)lysine <=> CoA + [Dihydrolipoyllysine-residue (2-methylpropanoyl)transferase] S-(2-methylpropanoyl)dihydrolipoyllysine (R02662, EC 2.3.1.168). Catalysed by 2-oxoisovalerate dehydrogenase E2 component (dihydrolipoyl transacylase): DBT.
* (9Z,12Z,15Z)-Octadecatrienoic acid <=> Phosphatidylcholine. Phosphatidylcholine + H2O <=> 1-Acyl-sn-glycero-3-phosphocholine + (9Z,12Z,15Z)-Octadecatrienoic acid (R07859, EC 3.1.1.4). Catalysed by secretory phospholipase A2: PLA2G12B (118244111), 118245030, PLA2G10 (118249162), PLA2G1B (118252841), 118253320, 118253321, 118253370, PLA2G12A (118254471), PLA2G3 (118259614); phospholipase B1, membrane-associated: PLB1 (118254025); cytosolic phospholipase A2: PLA2G4A (118243262), PLA2G4F (118244227), 118244261, 118244481, 118244496, 118244543, 118244781, 118244782, PLA2G4B (118244827); calcium-independent phospholipase A2: PLA2G6 (118250664).
* Phosphatidylcholine <=> Phosphatidate. Phosphatidylcholine + H2O <=> Phosphatidate + Choline (R01310, EC 3.1.4.4). Catalysed by phospholipase D1/2: PLD1 (118253192); phospholipase D3/4: PLD4 (118250261), PLD3 (118261255).
* Phosphatidylcholine <=> Phosphatidylserine. Phosphatidylcholine + L-Serine <=> Phosphatidylserine + Choline (R07377). Catalysed by phosphatidylserine synthase 1: PTDSS1 (118247839).
* Phenylpyruvate <=> 2-Hydroxyphenylacetate. Phenylpyruvate + Oxygen <=> 2-Hydroxyphenylacetate + CO2 (R01372, EC 1.13.11.27). Catalysed by 4-hydroxyphenylpyruvate dioxygenase: HPD.
* Phenylpyruvate <=> 2-Hydroxy-3-phenylpropenoate (R01378, EC 5.3.2.1). Catalysed by phenylpyruvate tautomerase: 118252993, 118252999.
* L-Phenylalanine <=> Phenylpyruvate. L-Phenylalanine + H2O + Oxygen <=> Phenylpyruvate + Ammonia + Hydrogen peroxide (R00689, EC 1.4.3.2). Catalysed by L-amino-acid oxidase: IL4I1.
* Phenylacetic acid <=> Phenylacetaldehyde. Phenylacetaldehyde + NAD+ + H2O <=> Phenylacetic acid + NADH + H+ (R02536, EC 1.2.1.5). Catalysed by aldehyde dehydrogenase (NAD(P)+): 118244692, 118244693.
* Phenylacetic acid <=> Phenylacetaldehyde. Phenylacetaldehyde + NADP+ + H2O <=> Phenylacetic acid + NADPH + H+ (R02537, EC 1.2.1.5). Catalysed by aldehyde dehydrogenase (NAD(P)+): 118244692, 118244693.
* 3-Fumarylpyruvate <=> Fumarate + Pyruvate. 3-Fumarylpyruvate + H2O <=> Fumarate + Pyruvate (R01085, EC 3.7.1.5). Catalysed by acylpyruvate hydrolase: FAHD1 (118256404).
* Gentisate aldehyde <=> 2,5-Dihydroxybenzoate. 2,5-Dihydroxybenzoate + Hydrogen peroxide <=> Gentisate aldehyde + Oxygen + H2O (R02657, EC 1.2.3.1). Catalysed by aldehyde oxidase: AOX1.
* L-Phenylalanine <=> Phenethylamine. L-Phenylalanine <=> Phenethylamine + CO2 (R00699, EC 4.1.1.28). Catalysed by aromatic-L-amino-acid/L-tryptophan decarboxylase: DDC.
* L-Phenylalanine <=> L-Tyrosine. Tetrahydrobiopterin + L-Phenylalanine + Oxygen <=> Dihydrobiopterin + L-Tyrosine + H2O (R01795, EC 1.14.16.1). Catalysed by phenylalanine-4-hydroxylase: PAH (118254210).
* L-Tyrosine + 3,4-Dihydroxy-L-phenylalanine <=> Dopaquinone. 3,4-Dihydroxy-L-phenylalanine + L-Tyrosine + Oxygen <=> Dopaquinone + 3,4-Dihydroxy-L-phenylalanine + H2O (R02078, EC 1.14.18.1). Catalysed by tyrosinase: TYR.
* 3-(4-Hydroxyphenyl)pyruvate <=> 2-Hydroxy-3-(4-hydroxyphenyl)propenoate (R03342, EC 5.3.2.1). Catalysed by phenylpyruvate tautomerase: 118252993, 118252999.
* 4-Hydroxyphenylacetaldehyde <=> 4-Hydroxyphenylacetate. 4-Hydroxyphenylacetaldehyde + NAD+ + H2O <=> 4-Hydroxyphenylacetate + NADH + H+ (R02695, EC 1.2.1.5). Catalysed by aldehyde dehydrogenase (NAD(P)+): 118244692, 118244693.
* 4-Hydroxyphenylacetaldehyde <=> 4-Hydroxyphenylacetate. 4-Hydroxyphenylacetaldehyde + NADP+ + H2O <=> 4-Hydroxyphenylacetate + NADPH + H+ (R02697, EC 1.2.1.5). Catalysed by aldehyde dehydrogenase (NAD(P)+): 118244692, 118244693.
* Mandelonitrile <=> Prunasin. Prunasin + H2O <=> Mandelonitrile + D-Glucose (R02558, EC 3.2.1.21). Catalysed by beta-glucosidase: 118255693.
* Prunasin <=> Amygdalin. Prunasin + D-Glucose <=> Amygdalin + H2O (R02985, EC 3.2.1.21). Catalysed by beta-glucosidase: 118255693.
* Quercetin <=> Isoquercitrin. Isoquercitrin + H2O <=> Quercetin + beta-D-Glucose (R13065, EC 3.2.1.21). Catalysed by beta-glucosidase: 118255693.
* 4-Coumaryl alcohol <=> p-Hydroxyphenyl lignin (R04007, EC 1.11.1.7). Catalysed by peroxiredoxin 6: PRDX6 (118243601).
* Coniferyl alcohol <=> Guaiacyl lignin (R02596, EC 1.11.1.7). Catalysed by peroxiredoxin 6: PRDX6.
* Sinapyl alcohol <=> Syringyl lignin (R03919, EC 1.11.1.7). Catalysed by peroxiredoxin 6: PRDX6.
* cis-Aconitate <=> Itaconate. cis-Aconitate <=> Itaconate + CO2 (R02243, EC 4.1.1.6). Catalysed by aconitate decarboxylase: ACOD1 (118255248).
* Citrate <=> beta-Citryl-L-glutamate. ATP + Citrate + L-Glutamate <=> ADP + Orthophosphate + beta-Citryl-L-glutamate (R10677, EC 6.3.1.17). Catalysed by beta-citrylglutamate/N-acetylaspartylglutamate synthase: RIMKLB (118247607).
* 3-Phospho-D-glyceroyl phosphate <=> 2,3-Bisphospho-D-glycerate (R01662, EC 5.4.2.4). Catalysed by bisphosphoglycerate/phosphoglycerate mutase: BPGM.
* 2,3-Bisphospho-D-glycerate <=> 3-Phospho-D-glycerate. 2,3-Bisphospho-D-glycerate + Protein histidine <=> 3-Phospho-D-glycerate + Protein N(tau)-phospho-L-histidine (R01516, EC 5.4.2.11). Catalysed by bisphosphoglycerate/phosphoglycerate mutase: BPGM.
* 2,3-Bisphospho-D-glycerate <=> 2-Phospho-D-glycerate. 2,3-Bisphospho-D-glycerate + H2O <=> 2-Phospho-D-glycerate + Orthophosphate (R09532, EC 3.1.3.80). Catalysed by multiple inositol-polyphosphate phosphatase / 2,3-bisphosphoglycerate 3-phosphatase: MINPP1 (118243851).
* D-Ribulose 5-phosphate <=> D-Ribulose. ATP + D-Ribulose <=> ADP + D-Ribulose 5-phosphate (R01526, EC 2.7.1.47). Catalysed by D-ribulokinase: FGGY (118243793).
* GTP <=> GMP. GTP + H2O <=> GMP + Diphosphate (R00426, EC 3.6.1.9). Catalysed by ectonucleotide pyrophosphatase/phosphodiesterase family member 1/3: ENPP3, ENPP1.
* GMP <=> GDP. GDP + H2O <=> GMP + Orthophosphate (R00328, EC 3.6.1.5, 3.6.1.6). Catalysed by apyrase: ENTPD1, ENTPD3, 118257064, 118257103, ENTPD8; ectonucleoside triphosphate diphosphohydrolase 5/6: ENTPD5 (118244852), ENTPD6 (118255639); soluble calcium-activated nucleotidase 1: CANT1 (118259293); ectonucleoside triphosphate diphosphohydrolase 4: ENTPD4 (118256006).
* GDP <=> GTP. GTP + H2O <=> GDP + Orthophosphate (R00335, EC 3.6.1.5). Catalysed by apyrase: ENTPD1, ENTPD3, 118257064, 118257103, ENTPD8.
* Guanosine 3'-diphosphate 5'-triphosphate <=> Guanosine 3',5'-bis(diphosphate). Guanosine 3'-diphosphate 5'-triphosphate + H2O <=> Guanosine 3',5'-bis(diphosphate) + Orthophosphate (R03409, EC 3.6.1.11). Catalysed by exopolyphosphatase: PRUNE1 (118260429).
* GDP <=> GTP. GTP + Pyruvate <=> GDP + Phosphoenolpyruvate (R00430, EC 2.7.1.40). Catalysed by pyruvate kinase: PKM.
* GTP <=> 3',5'-Cyclic GMP. GTP <=> 3',5'-Cyclic GMP + Diphosphate (R00434, EC 4.6.1.1, 4.6.1.2). Catalysed by adenylate cyclase 1: ADCY1 (118249703); adenylate cyclase 2: ADCY2 (118251040); adenylate cyclase 3: ADCY3 (118256582); adenylate cyclase 5: ADCY5 (118243131); adenylate cyclase 6: ADCY6 (118261359); adenylate cyclase 7: ADCY7 (118246350); adenylate cyclase 8: ADCY8 (118252699); adenylate cyclase 9: ADCY9 (118249301); guanylate cyclase soluble subunit alpha: GUCY1A2 (118245975), GUCY1A1 (118249072); guanylate cyclase soluble subunit beta: 118247056, GUCY1B1 (118249079); heat-stable enterotoxin receptor: GUCY2C (118246842); guanylate cyclase 2D/E: 118261678; guanylate cyclase 2F: GUCY2F (118254823); atrial natriuretic peptide receptor 1: NPR1 (118258599); atrial natriuretic peptide receptor 2: NPR2 (118256693), 118257031.
* 3',5'-Cyclic GMP <=> GMP. 3',5'-Cyclic GMP + H2O <=> GMP (R01234, EC 3.1.4.17, 3.1.4.35). Catalysed by cGMP-inhibited 3',5'-cyclic phosphodiesterase B: PDE3B (118249770); dual 3',5'-cyclic-AMP and -GMP phosphodiesterase 11: PDE11A (118258287); calcium/calmodulin-dependent 3',5'-cyclic nucleotide phosphodiesterase: PDE1A (118243056), PDE1C (118250886), PDE1B (118260220); rod cGMP-specific 3',5'-cyclic phosphodiesterase subunit beta: PDE6B (118256875); cone cGMP-specific 3',5'-cyclic phosphodiesterase subunit alpha': PDE6C (118243134); retinal rod rhodopsin-sensitive cGMP 3',5'-cyclic phosphodiesterase subunit delta: PDE6D (118247115); retinal rod rhodopsin-sensitive cGMP 3',5'-cyclic phosphodiesterase subunit gamma: PDE6G (118253947); retinal cone rhodopsin-sensitive cGMP 3',5'-cyclic phosphodiesterase subunit gamma: PDE6H (118250538); high affinity cGMP-specific 3',5'-cyclic phosphodiesterase 9: PDE9A (118247696); cGMP-specific 3',5'-cyclic phosphodiesterase: PDE5A (118250913); cGMP-dependent 3',5'-cyclic phosphodiesterase: PDE2A (118260833); cAMP and cAMP-inhibited cGMP 3',5'-cyclic phosphodiesterase 10: PDE10A (118243878); cGMP-inhibited 3',5'-cyclic phosphodiesterase A: PDE3A (118250119).
* Guanine <=> GMP. GMP + Diphosphate <=> Guanine + 5-Phospho-alpha-D-ribose 1-diphosphate (R01229, EC 2.4.2.8). Catalysed by hypoxanthine phosphoribosyltransferase: HPRT1 (118245237), 118246513.
* Xanthine <=> Xanthosine 5'-phosphate. Xanthosine 5'-phosphate + Diphosphate <=> Xanthine + 5-Phospho-alpha-D-ribose 1-diphosphate (R02142, EC 2.4.2.8). Catalysed by hypoxanthine phosphoribosyltransferase: HPRT1, 118246513.
* Xanthosine 5'-phosphate <=> Xanthosine. Xanthosine 5'-phosphate + H2O <=> Xanthosine + Orthophosphate (R02719, EC 3.1.3.5). Catalysed by 5'-nucleotidase: 118244778, NT5C2, NT5C1A, NT5C1B, NT5M, 118261247; 5'-nucleotidase: NT5E.
* Xanthosine <=> Xanthine. Xanthosine + Orthophosphate <=> Xanthine + alpha-D-Ribose 1-phosphate (R02297, EC 2.4.2.1). Catalysed by purine-nucleoside phosphorylase: PNP.
* 1,7-Dimethylxanthine <=> 5-Acetylamino-6-formylamino-3-methyluracil (R07940, EC 2.3.1.5). Catalysed by arylamine N-acetyltransferase: 118246522, 118246524, 126913100.
* 1,7-Dimethylxanthine <=> 1,7-Dimethyluric acid. 1,7-Dimethylxanthine + Oxygen + H2O <=> 1,7-Dimethyluric acid + Hydrogen peroxide (R07977, EC 1.17.3.2). Catalysed by xanthine dehydrogenase/oxidase: XDH.
* dGTP <=> dGMP. dGTP + H2O <=> dGMP + Diphosphate (R01855, EC 3.6.1.-). Catalysed by XTP/dITP diphosphohydrolase: ITPA (118243343).
* Deoxyguanosine <=> dGMP. ATP + Deoxyguanosine <=> ADP + dGMP (R01967, EC 2.7.1.113). Catalysed by deoxycitidine/deoxyadenosine/deoxyguanosine kinase: DCK (118245553), 118254905; deoxyguanosine kinase: DGUOK (118259314).
* Deoxyguanosine <=> dGMP. dGMP + H2O <=> Deoxyguanosine + Orthophosphate (R01968, EC 3.1.3.5, 3.1.3.89). Catalysed by 5'-nucleotidase: 118244778, NT5C2, NT5C1A, NT5C1B, NT5M, 118261247; 5'-deoxynucleotidase: HDDC2 (118244135); 5'-nucleotidase: NT5E.
* Deoxyguanosine <=> Guanine. Deoxyguanosine + Orthophosphate <=> Guanine + 2-Deoxy-D-ribose 1-phosphate (R01969, EC 2.4.2.1). Catalysed by purine-nucleoside phosphorylase: PNP.
* Dihydrofolate <=> Folate. Dihydrofolate + NAD+ <=> Folate + NADH + H+ (R02235, EC 1.5.1.3). Catalysed by dihydrofolate reductase: DHFR.
* Folate <=> Tetrahydrofolate. Tetrahydrofolate + 2 NAD+ <=> Folate + 2 NADH + 2 H+ (R00937, EC 1.5.1.3). Catalysed by dihydrofolate reductase: DHFR.
* Tetrahydrofolate <=> 10-Formyltetrahydrofolate. 10-Formyltetrahydrofolate + NADP+ + H2O <=> Tetrahydrofolate + CO2 + NADPH + H+ (R00941, EC 1.5.1.6). Catalysed by formyltetrahydrofolate dehydrogenase: ALDH1L2 (118257451).
* 5,10-Methylenetetrahydrofolate <=> 5-Methyltetrahydrofolate. 5-Methyltetrahydrofolate + NADP+ <=> 5,10-Methylenetetrahydrofolate + NADPH + H+ (R01224, EC 1.5.1.53). Catalysed by methylenetetrahydrofolate reductase (NADPH): MTHFR (118253386).
* Tetrahydrofolate <=> Folinic acid. Folinic acid + L-Glutamate <=> Tetrahydrofolate + N-Formyl-L-glutamate (R03189, EC 2.1.2.5). Catalysed by glutamate formiminotransferase / formiminotetrahydrofolate cyclodeaminase: FTCD.
* Folinic acid <=> 5,10-Methenyltetrahydrofolate. ATP + Folinic acid + H+ <=> ADP + Orthophosphate + 5,10-Methenyltetrahydrofolate (R02301, EC 6.3.3.2). Catalysed by 5-formyltetrahydrofolate cyclo-ligase: MTHFS (118251953).
* 5,10-Methenyltetrahydrofolate <=> 5-Formiminotetrahydrofolate. 5-Formiminotetrahydrofolate + H+ <=> 5,10-Methenyltetrahydrofolate + Ammonia (R02302, EC 4.3.1.4). Catalysed by glutamate formiminotransferase / formiminotetrahydrofolate cyclodeaminase: FTCD.
* Tetrahydrofolate <=> 10-Formyltetrahydrofolate. L-Methionyl-tRNA + 10-Formyltetrahydrofolate <=> Tetrahydrofolate + N-Formylmethionyl-tRNA (R03940, EC 2.1.2.9). Catalysed by methionyl-tRNA formyltransferase: MTFMT (118252042).
* Tetrahydrofolate <=> 5,10-Methenyltetrahydrofolate. 5'-Phosphoribosylglycinamide + 5,10-Methenyltetrahydrofolate + H2O <=> 5'-Phosphoribosyl-N-formylglycinamide + Tetrahydrofolate (R04326, EC 2.1.2.2). Catalysed by phosphoribosylamine--glycine ligase / phosphoribosylglycinamide formyltransferase / phosphoribosylformylglycinamidine cyclo-ligase: 118247664, 118247791.
* Folate <=> Tetrahydrofolate. Tetrahydrofolate + 2 NADP+ <=> Folate + 2 NADPH + 2 H+ (R00940, EC 1.5.1.3). Catalysed by dihydrofolate reductase: DHFR.
* Dihydrofolate <=> Folate. Dihydrofolate + NADP+ <=> Folate + NADPH + H+ (R02236, EC 1.5.1.3). Catalysed by dihydrofolate reductase: DHFR.
* L-Methionine <=> 4-Methylthio-2-oxobutanoic acid. L-Methionine + H2O + Oxygen <=> 4-Methylthio-2-oxobutanoic acid + Ammonia + Hydrogen peroxide (R00648, EC 1.4.3.2). Catalysed by L-amino-acid oxidase: IL4I1.
* Methanethiol <=> Hydrogen sulfide. Methanethiol + Oxygen + H2O <=> Hydrogen sulfide + Formaldehyde + Hydrogen peroxide (R01851, EC 1.8.3.4). Catalysed by methanethiol oxidase: 118260467, 118260471, 118260492, 118260493.
* Thiosulfate <=> Sulfite. Thiosulfate + Cyanide ion <=> Sulfite + Thiocyanate (R01931, EC 2.8.1.1). Catalysed by thiosulfate/3-mercaptopyruvate sulfurtransferase: MPST, TST.
* ADP <=> AMP. ADP + H2O <=> AMP + Orthophosphate (R00122, EC 3.6.1.5). Catalysed by apyrase: ENTPD1, ENTPD3, 118257064, 118257103, ENTPD8.
* AMP <=> Adenosine. ATP + Adenosine <=> ADP + AMP (R00185, EC 2.7.1.20). Catalysed by adenosine kinase: ADK (118246150).
* Adenosine <=> Adenine. Adenosine + Orthophosphate <=> Adenine + alpha-D-Ribose 1-phosphate (R01561, EC 2.4.2.1). Catalysed by purine-nucleoside phosphorylase: PNP; purine-nucleoside/S-methyl-5'-thioadenosine phosphorylase / adenosine deaminase: LACC1.
* AMP <=> Adenine. AMP + Diphosphate <=> Adenine + 5-Phospho-alpha-D-ribose 1-diphosphate (R00190, EC 2.4.2.7). Catalysed by adenine phosphoribosyltransferase: APRT (118257828).
* P1,P4-Bis(5'-adenosyl)tetraphosphate <=> ATP. P1,P4-Bis(5'-adenosyl)tetraphosphate + H2O <=> ATP + AMP (R00184, EC 3.6.1.17). Catalysed by bis(5'-nucleosidyl)-tetraphosphatase: NUDT2 (118257693).
* ATP <=> AMP. ATP + H2O <=> AMP + Diphosphate (R00087, EC 3.6.1.9). Catalysed by ectonucleotide pyrophosphatase/phosphodiesterase family member 1/3: ENPP3, ENPP1.
* ATP <=> 3',5'-Cyclic AMP. ATP <=> 3',5'-Cyclic AMP + Diphosphate (R00089, EC 4.6.1.1). Catalysed by adenylate cyclase 1: ADCY1; adenylate cyclase 2: ADCY2; adenylate cyclase 3: ADCY3; adenylate cyclase 5: ADCY5; adenylate cyclase 6: ADCY6; adenylate cyclase 7: ADCY7; adenylate cyclase 8: ADCY8; adenylate cyclase 9: ADCY9.
* 3',5'-Cyclic AMP <=> AMP. 3',5'-Cyclic AMP + H2O <=> AMP (R00191, EC 3.1.4.17, 3.1.4.53). Catalysed by cAMP-specific phosphodiesterase 4: PDE4D (118251397), PDE4B (118256940), PDE4C (118258761); cGMP-inhibited 3',5'-cyclic phosphodiesterase B: PDE3B; dual 3',5'-cyclic-AMP and -GMP phosphodiesterase 11: PDE11A; calcium/calmodulin-dependent 3',5'-cyclic nucleotide phosphodiesterase: PDE1A, PDE1C, PDE1B; cGMP-dependent 3',5'-cyclic phosphodiesterase: PDE2A; high affinity cAMP-specific 3',5'-cyclic phosphodiesterase 7: PDE7B (118243849), PDE7A (118259702); high affinity cAMP-specific and IBMX-insensitive 3',5'-cyclic phosphodiesterase 8: PDE8B (118251440), PDE8A (118252013); cAMP and cAMP-inhibited cGMP 3',5'-cyclic phosphodiesterase 10: PDE10A; cGMP-inhibited 3',5'-cyclic phosphodiesterase A: PDE3A.
* dATP <=> dADP. dATP + Pyruvate <=> dADP + Phosphoenolpyruvate (R01138, EC 2.7.1.40). Catalysed by pyruvate kinase: PKM.
* dADP <=> dAMP. ATP + dAMP <=> ADP + dADP (R01547, EC 2.7.4.3). Catalysed by adenylate kinase: AK5, AK7, AK8, AK1, AK2, AK4; adenylate kinase: AK6.
* dAMP <=> Deoxyadenosine. dAMP + H2O <=> Deoxyadenosine + Orthophosphate (R02088, EC 3.1.3.5, 3.1.3.89). Catalysed by 5'-nucleotidase: 118244778, NT5C2, NT5C1A, NT5C1B, NT5M, 118261247; 5'-deoxynucleotidase: HDDC2; 5'-nucleotidase: NT5E.
* Deoxyadenosine <=> Deoxyinosine. Deoxyadenosine + H2O <=> Deoxyinosine + Ammonia (R02556, EC 3.5.4.4). Catalysed by adenosine deaminase: ADA; adenosine deaminase CECR1: ADA2.
* Deoxyadenosine <=> Adenine. Deoxyadenosine + Orthophosphate <=> Adenine + 2-Deoxy-D-ribose 1-phosphate (R02557, EC 2.4.2.1). Catalysed by purine-nucleoside phosphorylase: PNP.
* dAMP <=> Deoxyadenosine. ATP + Deoxyadenosine <=> ADP + dAMP (R02089, EC 2.7.1.76). Catalysed by deoxycitidine/deoxyadenosine/deoxyguanosine kinase: DCK, 118254905.
* Sulfite <=> Sulfate. Sulfite + Oxygen + H2O <=> Sulfate + Hydrogen peroxide (R00533, EC 1.8.3.1). Catalysed by sulfite oxidase: SUOX (118261009).
* Hydrogen sulfide <=> S-Sulfanylglutathione. Hydrogen sulfide + Glutathione + Quinone <=> S-Sulfanylglutathione + Hydroquinone (R11929, EC 1.8.5.8). Catalysed by eukaryotic sulfide quinone oxidoreductase: SQOR (118251549).
* Cob(I)yrinate a,c diamide <=> Adenosyl cobyrinate a,c diamide. Cob(I)yrinate a,c diamide + ATP <=> Adenosyl cobyrinate a,c diamide + Triphosphate (R05220, EC 2.5.1.17). Catalysed by cob(I)alamin adenosyltransferase: MMAB.
* 1-(5'-Phosphoribosyl)-5-amino-4-imidazolecarboxamide <=> 5-Amino-4-imidazolecarboxyamide. 1-(5'-Phosphoribosyl)-5-amino-4-imidazolecarboxamide + Diphosphate <=> 5-Amino-4-imidazolecarboxyamide + 5-Phospho-alpha-D-ribose 1-diphosphate (R04378, EC 2.4.2.7). Catalysed by adenine phosphoribosyltransferase: APRT.
* Hypoxanthine <=> Deoxyinosine. Deoxyinosine + Orthophosphate <=> Hypoxanthine + 2-Deoxy-D-ribose 1-phosphate (R02748, EC 2.4.2.1). Catalysed by purine-nucleoside phosphorylase: PNP.
* IMP <=> Hypoxanthine. IMP + Diphosphate <=> Hypoxanthine + 5-Phospho-alpha-D-ribose 1-diphosphate (R01132, EC 2.4.2.8). Catalysed by hypoxanthine phosphoribosyltransferase: HPRT1, 118246513.
* IMP <=> GMP. IMP + Ammonia + NADP+ <=> GMP + NADPH + H+ (R01134, EC 1.7.1.7). Catalysed by GMP reductase: GMPR (118249553).
* Dimethylallyl diphosphate <=> tRNA containing 6-isopentenyladenosine. Dimethylallyl diphosphate + tRNA adenine <=> Diphosphate + tRNA containing 6-isopentenyladenosine (R01122, EC 2.5.1.75). Catalysed by tRNA dimethylallyltransferase: TRIT1 (118255636).
* 3-Methyl-2-oxobutanoic acid <=> [Dihydrolipoyllysine-residue (2-methylpropanoyl)transferase] S-(2-methylpropanoyl)dihydrolipoyllysine. 3-Methyl-2-oxobutanoic acid + Enzyme N6-(lipoyl)lysine <=> [Dihydrolipoyllysine-residue (2-methylpropanoyl)transferase] S-(2-methylpropanoyl)dihydrolipoyllysine + CO2 (R01701, EC 1.2.4.4). Catalysed by 2-oxoisovalerate dehydrogenase E1 component subunit alpha: BCKDHA; 2-oxoisovalerate dehydrogenase E1 component subunit beta: BCKDHB.
* 2-Oxobutanoate <=> 2-(alpha-Hydroxypropyl)thiamine diphosphate. 2-Oxobutanoate + Thiamin diphosphate <=> 2-(alpha-Hydroxypropyl)thiamine diphosphate + CO2 (R10996, EC 1.2.4.4). Catalysed by 2-oxoisovalerate dehydrogenase E1 component subunit alpha: BCKDHA; 2-oxoisovalerate dehydrogenase E1 component subunit beta: BCKDHB.
* 2-(alpha-Hydroxypropyl)thiamine diphosphate <=> Enzyme N6-(S-propyldihydrolipoyl)lysine. 2-(alpha-Hydroxypropyl)thiamine diphosphate + Enzyme N6-(lipoyl)lysine <=> Enzyme N6-(S-propyldihydrolipoyl)lysine + Thiamin diphosphate (R10997, EC 1.2.4.4). Catalysed by 2-oxoisovalerate dehydrogenase E1 component subunit alpha: BCKDHA; 2-oxoisovalerate dehydrogenase E1 component subunit beta: BCKDHB.
* (S)-3-Methyl-2-oxopentanoic acid <=> [Dihydrolipoyllysine-residue (2-methylpropanoyl)transferase] S-(2-methylbutanoyl)dihydrolipoyllysine. (S)-3-Methyl-2-oxopentanoic acid + Enzyme N6-(lipoyl)lysine <=> [Dihydrolipoyllysine-residue (2-methylpropanoyl)transferase] S-(2-methylbutanoyl)dihydrolipoyllysine + CO2 (R04225, EC 1.2.4.4). Catalysed by 2-oxoisovalerate dehydrogenase E1 component subunit alpha: BCKDHA; 2-oxoisovalerate dehydrogenase E1 component subunit beta: BCKDHB.
* (S)-2-Methylbutanoyl-CoA <=> [Dihydrolipoyllysine-residue (2-methylpropanoyl)transferase] S-(2-methylbutanoyl)dihydrolipoyllysine. (S)-2-Methylbutanoyl-CoA + Enzyme N6-(dihydrolipoyl)lysine <=> CoA + [Dihydrolipoyllysine-residue (2-methylpropanoyl)transferase] S-(2-methylbutanoyl)dihydrolipoyllysine (R03174, EC 2.3.1.168). Catalysed by 2-oxoisovalerate dehydrogenase E2 component (dihydrolipoyl transacylase): DBT.
* D-Fructose <=> D-Fructose 6-phosphate. ATP + D-Fructose <=> ADP + D-Fructose 6-phosphate (R00760, EC 2.7.1.1). Catalysed by hexokinase: 118243824, 118246683, HK3, 118259365.
* D-Fructose <=> D-Fructose 1-phosphate. ATP + D-Fructose <=> ADP + D-Fructose 1-phosphate (R00866, EC 2.7.1.3). Catalysed by ketohexokinase: KHK (118259045).
* D-Fructose 1-phosphate <=> Glycerone phosphate. D-Fructose 1-phosphate <=> Glycerone phosphate + D-Glyceraldehyde (R02568, EC 4.1.2.13). Catalysed by fructose-bisphosphate aldolase, class I: ALDOC, ALDOB, ALDOA.
* alpha-D-Glucose <=> beta-D-Glucose (R01602, EC 5.1.3.3). Catalysed by aldose 1-epimerase: GALM.
* beta-D-Glucose <=> beta-D-Glucose 6-phosphate. ATP + beta-D-Glucose <=> ADP + beta-D-Glucose 6-phosphate (R01600, EC 2.7.1.1, 2.7.1.2). Catalysed by hexokinase: 118243824, 118246683, HK3, 118259365; glucokinase: GCK.
* beta-D-Glucose <=> beta-D-Glucose 6-phosphate. beta-D-Glucose + ADP <=> beta-D-Glucose 6-phosphate + AMP (R09086, EC 2.7.1.147). Catalysed by ADP-dependent glucokinase: ADPGK.
* alpha-D-Glucose <=> Dextrin. Dextrin + H2O <=> D-Glucose + Dextrin (R01791, EC 3.2.1.3). Catalysed by maltase-glucoamylase: 118253122, 118261414, SI (126913404).
* alpha-D-Glucose 6-phosphate <=> alpha-D-Glucose. alpha-D-Glucose 6-phosphate + H2O <=> alpha-D-Glucose + Orthophosphate (R01788, EC 3.1.3.9). Catalysed by glucose-6-phosphatase: G6PC1 (118259113), G6PC2 (118261712).
* (Man)1 (Ser/Thr)1 <=> (GlcNAc)1 (Man)1 (Ser/Thr)1. UDP-N-acetyl-D-glucosamine + G13027 <=> UDP + G13026 (R07619, EC 2.4.1.-). Catalysed by beta-1,2-N-acetylglucosaminyltransferase: POMGNT1 (118243704).
* (GlcNAc)1 (Man)1 (Ser/Thr)1 <=> (GlcNAc)2 (Man)1 (Ser/Thr)1. UDP-N-acetyl-D-glucosamine + G13026 <=> UDP + G13028 (R07621, EC 2.4.1.-). Catalysed by mannosyl alpha-1,6-glycoprotein beta-1,6-N-acetyl-glucosaminyltransferase, isozyme B: MGAT5B.
* CTP <=> CMP. CTP + H2O <=> CMP + Diphosphate (R00515, EC 3.6.1.9, 3.6.1.-). Catalysed by ectonucleotide pyrophosphatase/phosphodiesterase family member 1/3: ENPP3, ENPP1; putative bifunctional nucleoside triphosphate pyrophosphatase / methyltransferase: ASMTL (118245731).
* CMP <=> Cytidine. CMP + H2O <=> Cytidine + Orthophosphate (R00511, EC 3.1.3.5, 3.1.3.91). Catalysed by 5'-nucleotidase: 118244778, NT5C2, NT5C1A, NT5C1B, NT5M, 118261247; 5'-nucleotidase: NT5E; 7-methylguanosine nucleotidase: NT5C3A (118250928), NT5C3B (118259156).
* Cytidine <=> Uridine. Cytidine + H2O <=> Uridine + Ammonia (R01878, EC 3.5.4.5). Catalysed by cytidine deaminase: CDA (118253319).
* Malonate <=> Malonyl-CoA. ATP + Malonate + CoA <=> AMP + Diphosphate + Malonyl-CoA (R12300, EC 6.2.1.76, 6.2.1.-). Catalysed by malonyl-CoA/methylmalonyl-CoA synthetase: ACSF3.
* Uracil <=> Pseudouridine 5'-phosphate. Uracil + D-Ribose 5-phosphate <=> Pseudouridine 5'-phosphate + H2O (R01055, EC 4.2.1.70). Catalysed by pseudouridylate synthase / pseudouridine kinase: 118259217.
* CMP <=> Cytidine. ATP + Cytidine <=> ADP + CMP (R00513, EC 2.7.1.48). Catalysed by uridine kinase: UCK2 (118243692), UCKL1 (118248815), UCK1 (118252183), 118259068.
* CMP <=> Cytidine. UTP + Cytidine <=> UDP + CMP (R00516). Catalysed by uridine kinase: UCK2, UCKL1, UCK1, 118259068.
* CMP <=> Cytidine. GTP + Cytidine <=> GDP + CMP (R00517, EC 2.7.1.48). Catalysed by uridine kinase: UCK2, UCKL1, UCK1, 118259068.
* CMP <=> Cytidine. dATP + Cytidine <=> dADP + CMP (R01548). Catalysed by uridine kinase: UCK2, UCKL1, UCK1, 118259068.
* CMP <=> Cytidine. dGTP + Cytidine <=> dGDP + CMP (R02091). Catalysed by uridine kinase: UCK2, UCKL1, UCK1, 118259068.
* CMP <=> Cytidine. dCTP + Cytidine <=> dCDP + CMP (R02371). Catalysed by uridine kinase: UCK2, UCKL1, UCK1, 118259068.
* CMP <=> Cytidine. dUTP + Cytidine <=> dUDP + CMP (R02372). Catalysed by uridine kinase: UCK2, UCKL1, UCK1, 118259068.
* CTP <=> CDP. CTP + H2O <=> CDP + Orthophosphate (R00569, EC 3.6.1.5). Catalysed by apyrase: ENTPD1, ENTPD3, 118257064, 118257103, ENTPD8.
* CDP <=> CMP. ATP + CMP <=> ADP + CDP (R00512, EC 2.7.4.14). Catalysed by UMP-CMP kinase: CMPK1; UMP-CMP kinase 2, mitochondrial: CMPK2.
* CDP <=> CMP. CDP + H2O <=> CMP + Orthophosphate (R00514, EC 3.6.1.5). Catalysed by apyrase: ENTPD1, ENTPD3, 118257064, 118257103, ENTPD8.
* UTP <=> UDP. UTP + H2O <=> UDP + Orthophosphate (R00159, EC 3.6.1.5). Catalysed by apyrase: ENTPD1, ENTPD3, 118257064, 118257103, ENTPD8.
* dUDP <=> dUMP. ATP + dUMP <=> ADP + dUDP (R02098, EC 2.7.4.9). Catalysed by dTMP kinase: DTYMK.
* dUMP <=> dCMP. dCMP + H2O <=> dUMP + Ammonia (R01663, EC 3.5.4.12). Catalysed by dCMP deaminase: DCTD (118253454).
* L-Lysine + Biotin <=> Biocytin. Biocytin + H2O <=> Biotin + L-Lysine (R01077, EC 3.5.1.12). Catalysed by biotinidase: BTD (118252780).
* D-Proline <=> 1-Pyrroline-2-carboxylate. D-Proline + Oxygen <=> 1-Pyrroline-2-carboxylate + Hydrogen peroxide (R02894, EC 1.4.3.3). Catalysed by D-amino-acid oxidase: DAO.
* Cadaverine <=> 5-Aminopentanal. Cadaverine + H2O + Oxygen <=> 5-Aminopentanal + Ammonia + Hydrogen peroxide (R06740, EC 1.4.3.21). Catalysed by primary-amine oxidase: 118259104, 118259142.
* (S)-2,3,4,5-Tetrahydropyridine-2-carboxylate <=> L-Pipecolate. L-Pipecolate + Oxygen <=> (S)-2,3,4,5-Tetrahydropyridine-2-carboxylate + Hydrogen peroxide (R02204, EC 1.5.3.7). Catalysed by sarcosine oxidase / L-pipecolate oxidase: PIPOX.
* D-Serine <=> Pyruvate. D-Serine <=> Pyruvate + Ammonia (R00221, EC 4.3.1.18). Catalysed by D-serine ammonia-lyase: 118251842.
* L-Serine <=> Dehydroalanine. L-Serine <=> Dehydroalanine + H2O (R00590, EC 4.3.1.17). Catalysed by L-serine/L-threonine ammonia-lyase: SDSL.
* L-Serine <=> L-Cysteine. L-Serine + Hydrogen sulfide <=> L-Cysteine + H2O (R00891, EC 4.2.1.22). Catalysed by cystathionine beta-synthase: 118247571, 118247636.
* L-Serine <=> 5,10-Methylenetetrahydromethanopterin. L-Serine + 5,6,7,8-Tetrahydromethanopterin <=> 5,10-Methylenetetrahydromethanopterin + Glycine + H2O (R09099, EC 2.1.2.1). Catalysed by glycine hydroxymethyltransferase: SHMT2.
* Chitin <=> N-Acetyl-D-glucosamine. Chitin + H2O <=> N-Acetyl-D-glucosamine + Chitin (R01206, EC 3.2.1.14). Catalysed by chitinase: 118255321.
* Chitin <=> Chitobiose. Chitin + H2O <=> Chitobiose + Chitin (R02334, EC 3.2.1.14). Catalysed by chitinase: 118255321.
* Chitobiose <=> N-Acetyl-D-glucosamine. Chitobiose + H2O <=> 2 N-Acetyl-D-glucosamine (R00022, EC 3.2.1.52). Catalysed by hexosaminidase: HEXB, HEXA.
* Uroporphyrinogen I <=> Coproporphyrinogen I. Uroporphyrinogen I <=> Coproporphyrinogen I + 4 CO2 (R04972, EC 4.1.1.37). Catalysed by uroporphyrinogen decarboxylase: UROD.
* Heme <=> Biliverdin. Heme + 3 [Reduced NADPH---hemoprotein reductase] + 3 Oxygen <=> Biliverdin + CO + Fe2+ + 3 [Oxidized NADPH---hemoprotein reductase] + 3 H2O (R00311, EC 1.14.14.18). Catalysed by heme oxygenase 1: HMOX1 (118250654); heme oxygenase 2: HMOX2 (118249295).
* Heme <=> Cytochrome c. Cytochrome c <=> Apocytochrome c + Heme (R02480, EC 4.4.1.17). Catalysed by cytochrome c heme-lyase: 118243643.
* Heme <=> Heme O. Heme + H2O + trans,trans-Farnesyl diphosphate <=> Heme O + Diphosphate (R07411, EC 2.5.1.141). Catalysed by heme o synthase: 118255613.
